SRR9206107.asm1 (Gibbons-Lab/2021_microbiome_course_data): Transport of unknown mechanism
Organism: an organism or community that the file does not name
5 reactions.
The model file names no subsystems; reactions are grouped by the subsystem or pathway that their identifiers have in BiGG, VMH, KEGG or MetaCyc, so a group may be only a fragment of its pathway.

- Acetamide [extracellular space] -> Acetamide [cytosol]. Acetamide transport, extracellular, no gene assigned.
- Biotin [cytosol] <-> Biotin [extracellular space]. Release of biotin across the basolatral membrane, no gene assigned.
- 2,3-Dihydroxybenzoate [cytosol] + H+ [cytosol] -> 2,3-dihydroxybenzoate [extracellular space]. DH23t, no gene assigned.
- Hydroxylamine [extracellular space] -> Hydroxylamine [cytosol]. HAMt, no gene assigned.
- Isobutanol [cytosol] -> Isobutanol [extracellular space]. IBTOLt, no gene assigned.